Transport Vacuolar in an organism or community that the file does not name
Subsystem of yl_cyto_manipulated (erik40021/Modeling_iGEM), a genome-scale metabolic model of an organism or community that the file does not name. It holds 7 reactions.

- CO2 [cytoplasm] <-> CO2 [vacuole]. CO2 vacuolar transport, no gene assigned.
- D_Glucose [cytoplasm] <-> D_Glucose [vacuole]. glucose transport vacuolar, no gene assigned.
- H2O [cytoplasm] <-> H2O [vacuole]. H2O transport vacuolar, no gene assigned.
- phosphatidylethanolamine yeast specific [cytoplasm] <-> phosphatidylethanolamine yeast specific [vacuole]. phosphatidylethanolamine vacuolar transport yeast specific, no gene assigned.
- H [cytoplasm] + Phosphate [cytoplasm] <-> Phosphate [vacuole] + H [vacuole]. phosphate vacuolar transport via proton symport, no gene assigned.
- phosphatidylserine yeast specific [cytoplasm] <-> phosphatidylserine yeast specific [vacuole]. phosphatidylserine vacuolar transport yeast specific, no gene assigned.
- H [cytoplasm] + Trehalose [cytoplasm] <-> H [vacuole] + Trehalose [vacuole]. trehalose vacuolar transport via proton symport, no gene assigned.